A KEGG organism pathway
Organism: Picosynechococcus sp. PCC 11901 (Prokaryotes > Bacteria > Cyanobacteriota > Picosynechococcus)
Projected from a reference pathway through KEGG orthologs, so not all of it need apply to this organism.
Only part of this genome's gene assignments is listed here.

Genes:
* dnaA (FEK30_04025): chromosomal replication initiator protein [K02313]
* msrP (FEK30_04480): methionine sulfoxide reductase catalytic subunit [K07147; EC 1.8.-.-]
* FEK30_03750: histidine kinase [K08479; EC 2.7.13.3]
* FEK30_13395: Crp/Fnr family transcriptional regulator [K10914]

Name of this pathway: Two-component system - Picosynechococcus sp. PCC 11901
KEGG pathway pip02020
Class: Environmental Information Processing > Signal transduction
